universe_cyanobacteria (cdanielmachado/carveme): Carbohydrate Metabolism
Organism: an organism or community that the file does not name
24 reactions.
The model file names no subsystems; reactions are grouped by the subsystem or pathway that their identifiers have in BiGG, VMH, KEGG or MetaCyc, so a group may be only a fragment of its pathway.

reaction | equation | compartment | EC | gene rule | PMID
6-phospho-beta-galactosidase | H2O + Lactose-6-phosphate <=> D-Galactose 6-phosphate + Beta-D-Glucose | cytosol | - | - | -
ATP D-glucose 6-phosphotransferase | ATP + Beta-D-Glucose => ADP + Beta D glucose 6 phosphate + H+ | cytosol | - | - | -
Alpha-D-Glucose 1-epimerase | D-Glucose <=> Beta-D-Glucose | cytosol | - | - | -
Arbutin 6-phosphate glucohydrolase | Arbutin 6-phosphate + H2O => Beta D glucose 6 phosphate + Hydroquinone | cytosol | - | - | -
Acetolactate decarboxylase | (S)-2-Acetolactate + H+ => R Acetoin + CO2 | cytosol | 4.1.1.5 | - | -
Acetate CoA ligase AMP-forming | Acetate + ATP => Acetyl adenylate + Diphosphate | cytosol | - | - | -
Acetyl adenylate CoA ligase AMP-forming | Acetyl adenylate + CoA <=> Acetyl-CoA + AMP | cytosol | - | - | -
N-acetyl-D-mannosamine kinase | N-Acetyl-D-mannosamine + ATP => N-Acetyl-D-mannosamine 6-phosphate + ADP + H+ | cytosol | - | - | -
Gluconokinase | ATP + D-Gluconate => 6-Phospho-D-gluconate + ADP + H+ | cytosol | - | - | -
Aldose 1-epimerase | Alpha D-glucose <=> D-Glucose | cytosol | 5.1.3.3 | - | -
Hexokinase (D-glucose:ATP) | ATP + D-Glucose => ADP + D-Glucose 6-phosphate + H+ | cytosol | - | - | -
Hexokinase (D-fructose:ATP) | ATP + D-Fructose => ADP + D-Fructose 6-phosphate + H+ | cytosol | - | - | -
Arabino-3-hexulose-6-P Isomerase | D-Fructose 6-phosphate => Arabino-3-hexulose-6-P | cytosol | - | - | -
Ribulose-5-P Synthetase | Arabino-3-hexulose-6-P => Formaldehyde + D-Ribulose 5-phosphate | cytosol | - | - | -
D-Ribitol-5-phosphate NAD 2-oxidoreductase | D-ribitol 5-phosphate + NAD+ <=> H+ + NADH + D-Ribulose 5-phosphate | cytosol | - | - | -
D-Ribitol-5-phosphate NADP 2-oxidoreductase | H+ + NADPH + D-Ribulose 5-phosphate => D-ribitol 5-phosphate + NADP+ | cytosol | - | - | -
Myo-inositol 3-phosphatase | H2O + 1D-myo-Inositol 3-phosphate => Myo-Inositol + Phosphate | cytosol | - | - | -
NAD synthase (nh3) | ATP + Deamino-NAD+ + Ammonium => AMP + NAD+ + Diphosphate + H+ | cytosol | - | - | -
Phosphoglycolate phosphatase | 2-Phosphoglycolate + H2O => Glycolate + Phosphate | cytosol | - | - | -
6-pyruvoyltetrahydropterin synthase | 2-Amino-4-hydroxy-6-(erythro-1,2,3-trihydroxypropyl)dihydropteridine triphosphate <=> 6-Pyruvoyl-5,6,7,8-tetrahydropterin + Inorganic triphosphate | cytosol | - | - | -
Ribokinase reversible | ATP + D-Ribose => ADP + Alpha-D-Ribose 5-phosphate + H+ | cytosol | - | - | -
Salicylate NADH oxygen oxidoreductase 1-hydroxylating | 2 H+ + NADH + O2 + Salicylate => Catechol + CO2 + H2O + NAD+ | cytosol | - | - | -
Catechol oxygen 2 3-oxidoreductasedecyclizing | Catechol + O2 => 2-Hydroxymuconate semialdehyde | cytosol | - | - | -
Tagatose-6-phosphate kinase | ATP + D-Tagatose 6-phosphate => ADP + D-Tagatose 1,6-biphosphate + H+ | cytosol | - | - | -